Path2Models BMID000000141964: Biosynthesis of type II polyketide products
Organism: Cyanothece sp. (strain PCC 8802)
1 reaction and 2 genes.
The model assigns no subsystems; reactions are grouped by the KEGG pathway of their KEGG reaction, so a group may be only a fragment of its pathway. Arrows are two-way because the pipeline did not curate directions.

- 2 H(+) + NADH(2-) + flavin mononucleotide <=> FMNH2 + NAD(+) in the intracellular. FMNH2:NAD+ oxidoreductase (EC 1.5.1.-, 1.5.1.29, 1.5.1.39, 1.5.1.41, 1.5.1.42), encoded by MetaCyc_GJC3_101_MONOMER or MetaCyc_GJC3_1700_MONOMER. KEGG R05705.

Genes: MetaCyc_GJC3_101_MONOMER, MetaCyc_GJC3_1700_MONOMER